One subsystem of GeneralModelUpdatedV2 (HelikarLab/COMO), a genome-scale metabolic model of Homo sapiens: 45 reactions and 41 genes.

1. 2-Methylpropanoyl Coenzyme A:Enzyme N6- (Dihydrolipoyl)Lysine S- (2-Methylpropanoyl)Transferase Valine, Leucine And Isoleucine Degradation, EC 2.3.1.168
   CoA + S-(2-Methylpropanoyl)-Dihydrolipoamide => Isobutyryl Coenzyme A + Dihydrolipoamide  (mitochondrion)
   Genes: DBT
   Evidence: PMID 10966480, 1429740, 1943690, 7963542

2. Acyl Coenzyme A Dehydrogenase (Isobutyryl Coenzyme A), Mitochondrial, EC 1.3.99.12
   FAD + Isobutyryl Coenzyme A => FADH2 + 2-Methylprop-2-Enoyl Coenzyme A  (mitochondrion)
   Genes: ACADM or ACAD8
   Evidence: PMID 11013134

3. 3-Hydroxyacyl Coenzyme A Dehydratase (3-Hydroxyisobutyryl Coenzyme A), Mitochondrial, EC 4.2.1.17
   H2O + 2-Methylprop-2-Enoyl Coenzyme A <=> (S)-3-Hydroxyisobutyryl Coenzyme A  (mitochondrion)
   Genes: ECHS1 or ((HADHA) and (HADHB))
   Evidence: PMID 9073515
   Note: MM. based on assigned short chain enoyl-CoA hydratase activity

4. 3-Hydroxyisobutyryl Coenzyme A Hydrolase, Mitochondrial, EC 3.1.2.4
   H2O + (S)-3-Hydroxyisobutyryl Coenzyme A => H+ + CoA + 3-Hydroxy-2-Methylpropanoate  (mitochondrion)
   Evidence: PMID 8824301

5. 3-Hydroxyisobutyrate Dehydrogenase, Mitochondrial, EC 1.1.1.31
   NAD+ + 3-Hydroxy-2-Methylpropanoate <=> H+ + NADH + 2-Methyl-3-Oxopropanoate  (mitochondrion)
   Genes: HIBADH
   Evidence: PMID 7527207

6. L-3-Aminoisobutyrate Transaminase, Mitochondrial, EC 2.6.19.4
   2-Methyl-3-Oxopropanoate + L-Glutamate <=> 2-Oxoglutarate + (S)-3-Aminoisobutyric Acid  (mitochondrion)
   Genes: ABAT

7. Isoleucine Transaminase, Mitochondrial, EC 2.6.1.42
   2-Oxoglutarate + L-Isoleucine <=> L-Glutamate + 3-Methyl-2-Oxopentanoate  (mitochondrion)
   Genes: BCAT2
   Evidence: PMID 6933702, 9165094

8. 2-Oxoisovalerate Dehydrogenase (Acylating, EC 1.2.1, 1.2.1.25
   NAD+ + CoA + 3-Methyl-2-Oxopentanoate => NADH + CO2 + 2-Methylbutanoyl Coenzyme A  (mitochondrion)
   Genes: ((DBT)) and ((BCKDHB) and (BCKDHA)) and ((DLD))
   Evidence: PMID 1429740, 2914958

9. Acyl Coenzyme A Dehydrogenase (2-Methylbutanoyl Coenzyme A), Mitochondrial, EC 1.3.99.12
   2-Methylbutanoyl Coenzyme A + FAD => 2-Methylcrotonoyl Coenzyme A + FADH2  (mitochondrion)
   Genes: ACADSB or ACADM
   Evidence: PMID 11013134

10. 2-Methylprop-2-Enoyl Coenzyme A (2-Methylbut-2-Enoyl Coenzyme A), Mitochondrial, EC 4.2.1.17
   H2O + 2-Methylcrotonoyl Coenzyme A <=> (2S,3S)-3-Hydroxy-2-Methylbutanoyl Coenzyme A  (mitochondrion)
   Genes: ECHS1 or ((HADHA) and (HADHB))
   Evidence: PMID 9073515
   Note: MM. based on assigned short chain enoyl-CoA hydratase activity

11. 3-Hydroxyacyl Coenzyme A Dehydrogenase (2-Methylacetoacetyl Coenzyme A), Mitochondrial, EC 1.1.1.35
   NAD+ + (2S,3S)-3-Hydroxy-2-Methylbutanoyl Coenzyme A <=> H+ + NADH + 2-Methylacetoacetyl Coenzyme A  (mitochondrion)
   Genes: HSD17B10 or EHHADH or HADH
   Evidence: PMID 12872843
   Note: MM. inborn deficiency enzyme causes accumulation of substrate 3-hydroxy-2-methylbutyric acid

12. Acetyl Coenzyme A C-Acetyltransferase, Mitochondrial, EC 2.3.1.9
   CoA + 2-Methylacetoacetyl Coenzyme A <=> Acetyl Coenzyme A + Propanoyl Coenzyme A  (mitochondrion)
   Genes: ACAT1 or HADHB or ACAA2
   Evidence: PMID 676035
   Note: MM. 2-Methyl-3-acetoacetyl-CoA excreted into urine for patients with disease deficiency

13. Acetylation of Isoleucine
   Acetyl Coenzyme A + L-Isoleucine => H+ + CoA + Acetyl Isoleucine (Chemspider Id: 9964364)  (mitochondrion)
   Evidence: PMID 24816252
   Note: metabolome data: actyl-threonine in blood. Similar activity as EC 2.3.1.1 - amino-acid N-acetyltransferase, localization in mitochondrial. One proton added to product side for mass and charge balance.

14. Acetylation of Leucine
   Acetyl Coenzyme A + L-Leucine => H+ + CoA + N-Acetylleucine  (mitochondrion)
   Evidence: PMID 24816252
   Note: metabolome data: actyl-threonine in blood. Similar activity as EC 2.3.1.1 - amino-acid N-acetyltransferase, localization in mitochondrial. One proton added to product side for mass and charge balance.

15. Formation of 2-Methyl-3-Hydroxy-Butyrate
   H2O + (2S,3S)-3-Hydroxy-2-Methylbutanoyl Coenzyme A => H+ + CoA + 2-Methyl-3-Hydroxy-Butyrate  (mitochondrion)
   Evidence: PMID 10755375, 1861461, 8487503
   Note: The formation of the normal urinary metabolite 3-hydroxy-2-methylbutanoic acid (HMBA), excreted in abnormally high amounts in beta-ketothiolase deficiency, is not absolutely clarified. Metabolic pathways involving this metabolite are isoleucine catabolism, as well as presumably beta-oxidation of fatty acids and ketogenesis. The latter two pathways are distinguishable in their enantioselectivity. Enantioselective analysis gives further information on interfering metabolic pathways and the selectivity of the enzyme(s) forming HMBA. Different ratios of the stereoisomers of HMBA in control urine s

16. (S)-2-Methylbutanoyl Coenzyme A:Acceptor 2, 3-Oxidoreductase Valine, Leucine And Isoleucine Degradation, EC 1.3.99.12
   2-Methylbutanoyl Coenzyme A + Ubiquinone-10 => 2-Methylcrotonoyl Coenzyme A + Ubiquinol-10  (mitochondrion)
   Genes: ((ACADM) and (ACADSB)) or ((ACADSB) and (ACADS))
   Evidence: PMID 6401712

17. Leucine Transaminase, Mitochondrial, EC 2.6.1.6
   2-Oxoglutarate + L-Leucine <=> L-Glutamate + 4-Methyl-2-Oxopentanoate  (mitochondrion)
   Genes: BCAT2
   Evidence: PMID 6933702, 9165094

18. 2-Oxoisovalerate Dehydrogenase (Acylating, EC 1.2.1, 1.2.1.25
   NAD+ + CoA + 4-Methyl-2-Oxopentanoate => NADH + CO2 + Isovaleryl Coenzyme A  (mitochondrion)
   Genes: ((DBT)) and ((BCKDHB) and (BCKDHA)) and ((DLD))
   Evidence: PMID 1429740, 2914958

19. Acyl Coenzyme A Dehydrogenase (Isovaleryl Coenzyme A), Mitochondrial, EC 1.3.99.10
   FAD + Isovaleryl Coenzyme A => FADH2 + 3-Methylbut-2-Enoyl Coenzyme A  (mitochondrion)
   Genes: IVD
   Evidence: PMID 9214289

20. Methylcrotonoyl Coenzyme A Carboxylase, Mitochondrial, EC 6.4.1.4
   ATP + Bicarbonate + 3-Methylbut-2-Enoyl Coenzyme A => H+ + ADP + Orthophosphate + Trans-3-Methylglutaconyl Coenzyme A  (mitochondrion)
   Genes: (MCCC1) and (MCCC2)
   Evidence: PMID 11181649, 11406611

21. Methylglutaconyl Coenzyme A Hydratase (Reversible), Mitochondrial, EC 4.2.1.18
   H2O + Trans-3-Methylglutaconyl Coenzyme A <=> Hydroxymethylglutaryl Coenzyme A  (mitochondrion)
   Genes: AUH
   Evidence: PMID 12434311, 3082934

22. Formation of 3-Methyl-Glutaconate
   H2O + Trans-3-Methylglutaconyl Coenzyme A => H+ + CoA + 3-Methyl-Glutaconate  (mitochondrion)
   Evidence: PMID 7603789
   Note: The branched-chain organic acid, 3-methylglutaconic acid, is an intermediate (as the CoA thioester) in the leucine degradative pathway as well as the mevalonate shunt, a pathway that links isoprenoid metabolism with mitochondrial acetyl-CoA metabolism. Because the majority of patients with abnormal 3-methylglutaconic aciduria or acidemia appear to have normal leucine metabolism, we have speculated that some patients with 3-methylglutaconic aciduria may have defects of polyisoprenoid or sterol biosynthesis leading to overflow of isoprenoid precursors to 3-methylglutaconate via the mevalonate sh

23. 3-Methylbutanoyl Coenzyme A: (Acceptor) 2, 3-Oxidoreductase Valine, Leucine And Isoleucine Degradation, EC 1.3.99.10
   Isovaleryl Coenzyme A + Ubiquinone-10 => 3-Methylbut-2-Enoyl Coenzyme A + Ubiquinol-10  (mitochondrion)
   Genes: ACADM or IVD
   Evidence: PMID 3597357, 9214289

24. Valine Transaminase, Mitochondiral, EC 2.6.1.42
   2-Oxoglutarate + L-Valine <=> L-Glutamate + 3-Methyl-2-Oxobutanoate  (mitochondrion)
   Genes: BCAT2
   Evidence: PMID 6933702, 9165094

25. 2-Oxoisovalerate Dehydrogenase (Acylating, EC 1.2.1.25
   NAD+ + CoA + 3-Methyl-2-Oxobutanoate => NADH + CO2 + Isobutyryl Coenzyme A  (mitochondrion)
   Genes: ((DBT)) and ((BCKDHB) and (BCKDHA)) and ((DLD))
   Evidence: PMID 1429740, 2914958

26. 2-Methylpropanoyl Coenzyme A:Oxygen 2, 3-Oxidoreductase Valine, Leucine And Isoleucine Degradation, EC 1.3.99.2
   Isobutyryl Coenzyme A + Ubiquinone-10 => 2-Methylprop-2-Enoyl Coenzyme A + Ubiquinol-10  (mitochondrion)
   Genes: ACADS
   Evidence: PMID 12855692, 3597357, 6401712, 6874697

27. (S)-3-Hydroxyisobutyryl Coenzyme A Hydro-Lyase Valine, Leucine And Isoleucine Degradation, EC 4.2.1.17
   H2O + 2-Methylprop-2-Enoyl Coenzyme A => 3-Hydroxyisobutyryl Coenzyme A  (mitochondrion)
   Genes: (HADHA) and (EHHADH) and (ECHS1)
   Evidence: PMID 10671535, 12467702

28. Methylmalonate-Semialdehyde Dehydrogenase, EC 1.2.1.27
   NAD+ + CoA + 2-Methyl-3-Oxopropanoate => NADH + CO2 + Propanoyl Coenzyme A  (mitochondrion)
   Genes: ALDH6A1
   Evidence: PMID 10947204, 1527093
   Note: TV Also converts propanal to propanoyl-CoA

29. Malonate-Semialdehyde Dehydrogenase (Acetylating), Mitochondrial, EC 1.2.1.18
   NAD+ + CoA + 2-Methyl-3-Oxopropanoate => H+ + NADH + (R)-Methylmalonyl Coenzyme A  (mitochondrion)
   Evidence: PMID 1527093
   Note: MM. biochemical activity measured in rat, sequence similarity found in human

30. Methylmalonyl Coenzyme A Epimerase/Racemase, EC 5.1.99.1
   (R)-Methylmalonyl Coenzyme A <=> (S)-Methylmalonyl Coenzyme A  (mitochondrion)
   Genes: MCEE
   Evidence: PMID 11481338

31. Methylmalonyl Coenzyme A Decarboxylase, Mitochondrial, EC 4.1.1.9
   H+ + (S)-Methylmalonyl Coenzyme A => CO2 + Propanoyl Coenzyme A  (mitochondrion)
   Genes: MLYCD
   Evidence: PMID 12123667, 12955715
   Note: JLR mitochondrial isoform - NCD

32. (S)-Methylmalonyl Coenzyme A Hydrolase, EC 3.1.2.17
   H2O + (S)-Methylmalonyl Coenzyme A <=> H+ + CoA + Methylmalonate  (mitochondrion)
   Evidence: PMID 3071714, 6885824

33. (S)-Methylmalonate Semialdehyde:NAD+ Oxidoreductase Valine, Leucine And Isoleucine Degradation, EC 1.2.1.3
   H2O + NAD+ + 2-Methyl-3-Oxopropanoate <=> 2 H+ + NADH + Methylmalonate  (mitochondrion)
   Genes: ALDH3A2 or ALDH2 or ALDH1B1 or ALDH9A1 or ALDH7A1
   Evidence: PMID 10947204, 10989432, 1527093, 16683190, 8120000, 8155713, 8634152, 9787093

34. Methylmalonyl Coenzyme A Mutase, EC 5.4.99.2
   (R)-Methylmalonyl Coenzyme A <=> Succinyl Coenzyme A  (mitochondrion)
   Genes: MMUT
   Evidence: PMID 8990001

35. 3-Oxoacid Coa-Transferase, EC 2.8.3.5
   Acetoacetate + Succinyl Coenzyme A => Acetoacetyl Coenzyme A + Succinate  (mitochondrion)
   Genes: OXCT1 or OXCT2
   Evidence: PMID 10964512, 11756565

36. Glycine N-Acyltransferase, Phenylacetate, EC 2.3.1.13
   Glycine + Phenylacetyl Coenzyme A => H+ + CoA + Phenylacetylglycine  (cytosol)
   Evidence: PMID 15764292, 7492634, 21167146
   Note: Acyl glycines are produced through the action of glycine N-acyltransferase (EC 2.3.1.13) which is an enzyme that catalyzes the chemical reaction:. acyl-CoA + glycine < -- > CoA + N-acylglycine. Phenylacetylglycine or PAG is a glycine conjugate of phenylacetic acid. Phenylacetic acid may arise from exposure to styrene (plastic) or through the consumption of fruits and vegetables. Phenylacetic acid is used in some perfumes, possessing a honey-like odour in low concentrations, and is also used in penicillin G production. PAG is a putative biomarker of phospholipidosis. Urinary PAG is elevated in 

37. Isoleucine Transaminase, EC 2.6.1.42
   2-Oxoglutarate + L-Isoleucine <=> L-Glutamate + 3-Methyl-2-Oxopentanoate  (cytosol)
   Genes: BCAT1
   Evidence: PMID 6933702, 9165094

38. Formation of 2-Hydroxy-3-Methyl-Valerate, EC 1.1.1.27
   H+ + NADH + 3-Methyl-2-Oxopentanoate <=> NAD+ + 2-Hydroxy-3-Methyl-Valerate  (cytosol)
   Genes: ((LDHB) and (LDHA)) or LDHAL6A or LDHC or LDHA or UEVLD or LDHB or LDHAL6B
   Evidence: PMID 1429566
   Note: A common clinical finding in maple syrup urine disease (MSUD) is increased concentrations in plasma and urine of valine, leucine, and isoleucine and their branched chain 2-keto- and 2-hydroxy acid metabolites. This is the result of partial, intermittent, or complete loss of activity of one or more components making up the branched chain 2-ketoacid dehydrogenase (BCKD) complex. Restricted oxidative decarboxylation of 2-ketoisovaleric, 2-ketoisocaproic, and 2-keto-3-methylvaleric acids to isobutyryl-CoA, isovaleryl-CoA, and 2-methylbutyryl-CoA, respectively, causes the accumulation of these 2-ke

39. Leucine Transaminase, EC 2.6.1.6
   2-Oxoglutarate + L-Leucine <=> L-Glutamate + 4-Methyl-2-Oxopentanoate  (cytosol)
   Genes: BCAT1
   Evidence: PMID 6933702, 9165094

40. RE1266, EC 1.13.11
   Oxygen + 4-Methyl-2-Oxopentanoate => H+ + CO2 + Beta-Hydroxy-Beta-Methylbutyrate  (cytosol)
   Evidence: PMID 11027593

41. Valine Transaminase, EC 2.6.1.42
   2-Oxoglutarate + L-Valine <=> L-Glutamate + 3-Methyl-2-Oxobutanoate  (cytosol)
   Genes: BCAT1
   Evidence: PMID 6933702, 9165094

42. Formation of 2-Hydroxy-Isovalerate, EC 1.1.1.27
   H+ + NADH + 3-Methyl-2-Oxobutanoate <=> NAD+ + 2-Hydroxy-Isovalerate  (cytosol)
   Genes: ((LDHB) and (LDHA)) or LDHAL6A or LDHC or LDHA or UEVLD or LDHB or LDHAL6B
   Evidence: PMID 1429566
   Note: A common clinical finding in maple syrup urine disease (MSUD) is increased concentrations in plasma and urine of valine, leucine, and isoleucine and their branched chain 2-keto- and 2-hydroxy acid metabolites. This is the result of partial, intermittent, or complete loss of activity of one or more components making up the branched chain 2-ketoacid dehydrogenase (BCKD) complex. Restricted oxidative decarboxylation of 2-ketoisovaleric, 2-ketoisocaproic, and 2-keto-3-methylvaleric acids to isobutyryl-CoA, isovaleryl-CoA, and 2-methylbutyryl-CoA, respectively, causes the accumulation of these 2-ke

43. Formation of 3-Hydroxy-3-Methyl-Glutarate
   H2O + Hydroxymethylglutaryl Coenzyme A => H+ + CoA + 3-Hydroxy-3-Methyl-Glutarate  (cytosol)
   Evidence: PMID 11755680, 20470824
   Note: 3-Hydroxy-3-methylglutaryl-CoA lyase deficiency is a rare autosomal recessive disorder with the cardinal manifestations of metabolic acidosis without ketonuria, hypoglycemia, and a characteristic pattern of elevated urinary organic acid metabolites, which include 3-hydroxy-3-methylglutaric, 3-methylglutaric, and 3-hydroxyisovaleric acids. Urinary levels of 3-methylcrotonylglycine may be increased. Dicarboxylic aciduria, hepatomegaly, and hyperammonemia may also be observed. Presenting clinical signs include irritability, lethargy, coma, and vomiting (summary by Gibson et al., 1988).

44. Formation of 3-Methyl-Glutarate
   H+ + NADPH + 3-Methyl-Glutaconate => NADP+ + 3-Methyl-Glutarate  (cytosol)
   Evidence: PMID 20882351, 21050883

45. Formation of 3-Hydroxy-Isovalerate
   H2O + 3-Hydroxyisovaleryl Coenzyme A => H+ + CoA + 3-Hydroxyisovaleric Acid  (mitochondrion)
   Evidence: PMID 4684367, 7116632
   Note: 3-OH-isovalerate, another major metabolite, is derived through the action of a crtonase on 3-methyl-crotonyl-CoA and the subsequent hydrolysis of the CoA-ester. There is increased excretion of lactate, glutarate, 3-hydroxyisovalerate and 3-methylglutaconate during clinical episodes of propionic acidemia

Subsystem: Valine, leucine, and isoleucine metabolism